The Consensus Genome-Scale Metabolic Model of Yeast (hongzhonglu/digital_cell_course): Sphingolipid metabolism
Organism: Saccharomyces cerevisiae S288C
7 reactions and 3 genes.

1. 3-dehydrosphinganine reductase (r_0041), EC 1.1.1.102
   3-ketosphinganine + H+ + NADPH → NADP(+) + sphinganine  (endoplasmic reticulum)
   Genes: TSC10 [YBR265W]
   Evidence: PMID 18296751, 9804843
   Note: model.S(602,36) curated (PR #222)

2. dihydroceramidase (r_0340), EC 3.5.1.-
   lignoceric acid + sphinganine ⇌ ceramide-1 (C24) + H2O  (endoplasmic reticulum)
   Genes: YDC1 [YPL087W]
   Evidence: PMID 10900202, 18296751
   Note: model.S(611,297) curated (PR #222)

3. dihydroceramidase (r_0341), EC 3.5.1.-
   cerotic acid + sphinganine ⇌ ceramide-1 (C26) + H2O  (endoplasmic reticulum)
   Genes: YDC1 [YPL087W]
   Evidence: PMID 10900202, 18296751
   Note: model.S(611,298) curated (PR #222)

4. dihydroceramidase (r_0342), EC 3.5.1.-
   ceramide-2 (C24) + H2O → lignoceric acid + phytosphingosine  (endoplasmic reticulum)
   Genes: YDC1 [YPL087W]
   Evidence: PMID 10900202, 18296751
   Note: model.S(611,299) curated (PR #222)

5. dihydroceramidase (r_0343), EC 3.5.1.-
   ceramide-2 (C26) + H2O → cerotic acid + phytosphingosine  (endoplasmic reticulum)
   Genes: YDC1 [YPL087W]
   Evidence: PMID 10900202, 18296751
   Note: model.S(611,300) curated (PR #222)

6. 2-Propyn-1-al:NAD+ oxidoreductase (r_4295), EC 1.2.1.3
   H2O + NAD + 2-Propynal ⇌ 2 H+ + NADH + Propynoate  (cytoplasm)
   Genes: HFD1 [YMR110C]
   Note: added after new annotation (PR #142)

7. 3alpha,7alpha-Dihydroxy-5beta-cholestan-26-al:NAD+ oxidoreductase (r_4300), EC 1.2.1.3
   H2O + NAD + 3alpha,7alpha-Dihydroxy-5beta-cholestan-26-al ⇌ 2 H+ + NADH + 3alpha,7alpha-Dihydroxy-5beta-cholestanate  (cytoplasm)
   Genes: HFD1 [YMR110C]
   Note: added after new annotation (PR #142)